One subsystem of Path2Models BMID000000140824, a genome-scale metabolic model of Bacillus thuringiensis (strain Al Hakam): 2 reactions and 1 gene.
The model assigns no subsystems; reactions are grouped by the KEGG pathway of their KEGG reaction, so a group may be only a fragment of its pathway. Arrows are two-way because the pipeline did not curate directions.

- H2O + 3-hydroxybenzyl alcohol + NAD(+) <=> H(+) + NADH(2-) + 3-phenylphenol + dioxygen in the intracellular. R07665 (EC 1.14.13.-), encoded by BALH_3156.
- dioxygen + toluene-4-sulfonate <=> sulfate + 4-methylphenol in the intracellular. R07663 (EC 1.14.13.-), encoded by BALH_3156.

Subsystem: Toluene degradation